Pathway: Mismatch repair - Brucella suis ZW046
KEGG pathway bsg03430
Organism: Brucella suis ZW046 (Prokaryotes > Bacteria > Alphaproteobacteria > Brucella)
Genes are placed on KEGG's reference pathway by orthology. The organism may not use every step.
Class: Genetic Information Processing > Replication and repair

[Genes]
* IY72_00595: DNA mismatch repair protein MutS [K03555]
* IY72_11700: DNA mismatch repair protein MutL [K03572]
* IY72_09920: DNA mismatch repair protein MutL [K03572]
* IY72_06710: ATP-dependent DNA helicase [K03657; EC 5.6.2.4]
* IY72_14775: exodeoxyribonuclease VII large subunit [K03601; EC 3.1.11.6]
* IY72_01930: exodeoxyribonuclease VII small subunit [K03602; EC 3.1.11.6]
* IY72_06030: single-stranded DNA exonuclease [K07462; EC 3.1.-.-]
* IY72_05235: single-stranded DNA-binding protein [K03111]
* IY72_03860: DNA polymerase III subunit alpha [K02337; EC 2.7.7.7]
* IY72_10755: DNA polymerase III subunit beta [K02338; EC 2.7.7.7]
* IY72_00055: DNA polymerase III subunits gamma and tau [K02343; EC 2.7.7.7]
* holA (IY72_10120): DNA polymerase III subunit delta [K02340; EC 2.7.7.7]
* IY72_04680: DNA polymerase III subunit delta' [K02341; EC 2.7.7.7]
* IY72_10195: DNA polymerase III subunit epsilon [K02342; EC 2.7.7.7]
* IY72_15975: DNA polymerase III subunit epsilon [K02342; EC 2.7.7.7]
* IY72_13725: DNA polymerase III subunit epsilon [K02342; EC 2.7.7.7]
* IY72_03210: DNA polymerase III subunit chi [K02339; EC 2.7.7.7]
* IY72_06745: NAD-dependent DNA ligase LigA [K01972; EC 6.5.1.2]
